Xanthomonas_campestris_pv._campestris_str._ATCC_33913_SEED_model (yw595/SEED): Nitrogen metabolism
Organism: Xanthomonas campestris pv. campestris str. ATCC 33913
4 reactions and 7 genes.
The model file names no subsystems; reactions are grouped by the subsystem or pathway that their identifiers have in BiGG, VMH, KEGG or MetaCyc, so a group may be only a fragment of its pathway.

1. Carbonic acid hydro-lyase (rxn00102), EC 4.2.1.1
   H+ + H2CO3 <=> H2O + CO2  (cytosol)
   Genes: (peg.4275) or (peg.1669) or (peg.1522) or (peg.1642)

2. ammonium-hydroxide:NAD(P)+ oxidoreductase (rxn00569), EC 1.7.1.4
   3 NADPH + 5 H+ + Nitrite => 2 H2O + 3 NADP + NH3  (cytosol)
   Genes: peg.2144 and peg.2145

3. ammonium-hydroxide:NADP+ oxidoreductase (rxn00568), EC 1.7.1.4
   3 NADH + 5 H+ + Nitrite => 2 H2O + 3 NAD + NH3  (cytosol)
   Genes: peg.2144 and peg.2145 and peg.2146

4. carbamate hydro-lyase (rxn05064), EC 4.2.1.104
   2 H+ + Carbamate <=> CO2 + NH3  (cytosol)
   Genes: none (spontaneous)

Genes: peg.4275, peg.1669, peg.1522, peg.1642, peg.2144, peg.2145, peg.2146